One subsystem of KBase model GCF_001936235.1, a genome-scale metabolic model of Lactobacillus jensenii: 9 reactions and 9 genes.
The model file names no subsystems; reactions are grouped by the subsystem or pathway that their identifiers have in BiGG, VMH, KEGG or MetaCyc, so a group may be only a fragment of its pathway.

1. alpha,alpha-Trehalose:orthophosphate beta-D-glucosyltransferase, EC 2.4.1.64
   Phosphate + TRHL <-> D-Glucose + beta-D-Glucose 1-phosphate  (cytosol)
   Genes: BUE77_RS01135

2. Maltose:phosphate 1-beta-D-glucosyltransferase, EC 2.4.1.8
   Phosphate + Maltose <-> D-Glucose + beta-D-Glucose 1-phosphate  (cytosol)
   Genes: BUE77_RS01135

3. alpha,alpha-Trehalose-6-phosphate phosphoglucohydrolase, EC 3.2.1.122, 3.2.1.93
   H2O + Trehalose 6-phosphate <-> D-Glucose + D-glucose-6-phosphate  (cytosol)
   Genes: treC

4. Maltodextrin glucosidase (maltotriose), EC 2.4.1.8, 3.2.1.20
   H2O + Amylotriose <-> D-Glucose + Maltose  (cytosol)
   Genes: BUE77_RS01125

5. maltose glucohydrolase, EC 3.2.1.20
   H2O + Maltose -> 2 D-Glucose  (cytosol)
   Genes: BUE77_RS01125 or BUE77_RS07985

6. Sucrose 6-phosphate fructohydrolase, EC 3.2.1.26
   H2O + 6-Phosphosucrose <-> D-glucose-6-phosphate + D-Fructose  (cytosol)
   Genes: BUE77_RS03815 and BUE77_RS00380

7. sucrose:phosphate alpha-D-glucosyltransferase, EC 2.4.1.7
   Phosphate + Sucrose <-> D-Fructose + Glucose-1-phosphate  (cytosol)
   Genes: gtfA

8. beta-D-Glucose 1-phosphate 1,6-phosphomutase, EC 5.4.2.6
   beta-D-Glucose 1-phosphate <-> beta-D-Glucose 6-phosphate  (cytosol)
   Genes: pgmB

9. Maltose-6'-phosphate 6-phosphoglucohydrolase, EC 3.2.1.122
   H2O + maltose-6-phosphate -> D-Glucose + D-glucose-6-phosphate  (cytosol)
   Genes: BUE77_RS07930

Subsystem: Starch and sucrose metabolism